One subsystem of bin89.mdl (vicru93/Community-scale-metabolic-modelling-in-AD), a genome-scale metabolic model of an organism or community that the file does not name: 3 reactions and 6 genes.
The model file names no subsystems; reactions are grouped by the subsystem or pathway that their identifiers have in BiGG, VMH, KEGG or MetaCyc, so a group may be only a fragment of its pathway.

1. L-aspartate 1-carboxy-lyase (beta-alanine-forming), EC 4.1.1.11, 4.1.1.15
   L-Aspartate + H+ -> CO2 + beta-Alanine  (cytosol)
   Genes: bin89.fa_assembly.RAST.CDS.2219_mRNA and bin89.fa_assembly.RAST.CDS.2219

2. 3-aminopropanal:NAD+ oxidoreductase, EC 1.2.1.3, 1.2.1.19, 1.2.1.-, 1.2.1.5
   NADH + 2 H+ + beta-Alanine <-> H2O + NAD + 3-Aminopropanal  (cytosol)
   Genes: bin89.fa_assembly.RAST.CDS.1834 and bin89.fa_assembly.RAST.CDS.1834_mRNA

3. (R)-Pantoate:beta-alanine ligase (AMP-forming), EC 6.3.2.1
   ATP + beta-Alanine + Pantoate -> PPi + AMP + 2 H+ + PAN  (cytosol)
   Genes: bin89.fa_assembly.RAST.CDS.2220_mRNA and bin89.fa_assembly.RAST.CDS.2220

Subsystem: beta-Alanine metabolism